Cardiolipin Biosynthesis CL(15:0/19:0/20:0/i-22:0) (SMP0300076)

Organism: Mus musculus
Category: Metabolite Pathway / Metabolic

Description:
Cardiolipin (CL) is an important component of the inner mitochondrial membrane where it constitutes about 20% of the total lipid composition. It is essential for the optimal function of numerous enzymes that are involved in mitochondrial energy metabolism (Wikipedia). Cardiolipin biosynthesis occurs mainly in the mitochondria, but there also exists an alternative synthesis route for CDP-diacylglycerol that takes place in the endoplasmic reticulum. This second route may supplement this pathway. All membrane-localized enzymes are coloured dark green in the image. First, dihydroxyacetone phosphate (or glycerone phosphate) from glycolysis is used by the cytosolic enzyme glycerol-3-phosphate dehydrogenase [NAD(+)] to synthesize sn-glycerol 3-phosphate. Second, the mitochondrial outer membrane enzyme glycerol-3-phosphate acyltransferase esterifies an acyl-group to the sn-1 position of sn-glycerol 3-phosphate to form 1-acyl-sn-glycerol 3-phosphate (lysophosphatidic acid or LPA). Third, the enzyme 1-acyl-sn-glycerol-3-phosphate acyltransferase converts LPA into phosphatidic acid (PA or 1,2-diacyl-sn-glycerol 3-phosphate) by esterifying an acyl-group to the sn-2 position of the glycerol backbone. PA is then transferred to the inner mitochondrial membrane to continue cardiolipin synthesis. Fourth, magnesium-dependent phosphatidate cytidylyltransferase catalyzes the conversion of PA into CDP-diacylglycerol. Fifth, CDP-diacylglycerol--glycerol-3-phosphate 3-phosphatidyltransferase synthesizes phosphatidylglycerophosphate (PGP). Sixth, phosphatidylglycerophosphatase and protein-tyrosine phosphatase dephosphorylates PGP to form phosphatidylglycerol (PG). Last, cardiolipin synthase catalyzes the synthesis of cardiolipin by transferring a phosphatidyl group from a second CDP-diacylglycerol to PG. It requires a divalent metal cation cofactor.

Reactions among these elements:
1. Dihydroxyacetone phosphate + NADH => Glycerol 3-phosphate + NAD; catalyst: Glycerol-3-phosphate dehydrogenase [NAD(+)], cytoplasmic (Gpd1)
2. CDP-DG(15:0/15:0) + Glycerol 3-phosphate => PGP(15:0/15:0) + Cytidine monophosphate; catalyst: CDP-diacylglycerol--glycerol-3-phosphate 3-phosphatidyltransferase, mitochondrial

Proteins:
Glycerol-3-phosphate dehydrogenase [NAD(+)], cytoplasmic (Gpd1, P13707); Glycerol-3-phosphate dehydrogenase [NAD(+)], cytoplasmic (Gpd1, Q5DTS5); 1-Acyl-sn-glycerol-3-phosphate acyltransferase epsilon (Agpat5, Q9D1E8); 1-acyl-sn-glycerol-3-phosphate acyltransferase epsilon (Agpat5, Q8CGN6); Phosphatidate cytidylyltransferase 2 (Cds2, Q99L43); Phosphatidate cytidylyltransferase 2 (Cds2, Q6NSU1); CDP-diacylglycerol--glycerol-3-phosphate 3-phosphatidyltransferase, mitochondrial (Pgs1, Q8BHF7); CDP-diacylglycerol--glycerol-3-phosphate 3-phosphatidyltransferase, mitochondrial (Pgs1, Q8R4R7); Phosphatidylglycerophosphatase and protein-tyrosine phosphatase 1 (Ptpmt1, Q66GT5); Phosphatidylglycerophosphatase and protein-tyrosine phosphatase 1 (Ptpmt1, Q9D622); Glycerol-3-phosphate acyltransferase; Cardiolipin synthase

Genes in the diagram:
Gpam, Crls1

Metabolites:
CDP-DG(15:0/15:0); Coenzyme A; Cytidine monophosphate; Cytidine triphosphate; Dihydroxyacetone phosphate; Glycerol 3-phosphate; Hydrogen Ion; LysoPA(15:0/0:0); NAD; NADH; Oleoyl-CoA; PA(15:0/15:0); PG(16:0/16:0); PGP(15:0/15:0); Phosphate; Pyrophosphate; Tetradecanoyl-CoA ; Water

References:
PMID 3027100, PMID 3755721, PMID 3015943, PMID 1721057, PMID 16682971, PMID 16141072